# Sulfur Metabolism (SMP0422047)

Organism: Bacteroides faecis MAJ27
Category: Metabolite Pathway / Metabolic
Propagated by homology from SMP0000939

## Summary
The sulfur metabolism pathway starts in three possible ways. The first is the uptake of sulfate through an active transport reaction via a sulfate transport system containing an ATP-binding protein which hydrolyses ATP. Sulfate is converted by the sulfate adenylyltransferase enzymatic complex to adenosine phosphosulfate through the addition of adenine from a molecule of ATP, along with one phosphate group. Adenosine phosphosulfate is further converted to phoaphoadenosine phosphosulfate through an ATP hydrolysis and dehydrogenation reaction by the adenylyl-sulfate kinase. Phoaphoadenosine phosphosulfate is finally dehydrogenated and converted to sulfite by phosphoadenosine phosphosulfate reductase. This reaction requires magnesium, and adenosine 3',5'-diphosphate is the bi-product. A thioredoxin is also oxidized. Sulfite can also be produced from the dehydrogenation of cyanide along with the conversion of thiosulfate to thiocyanate by the thiosulfate sulfurtransferase enzymatic complex. Sulfite next undergoes a series of reactions that lead to the production of pyruvic acid, which is a precursor for pathways such as gluconeogenesis. The first reaction in this series is the conversion of sulfite to hydrogen sulfide through hygrogenation and the deoxygenation of sulfite to form a water molecule. The reaction is catalyzed by the sulfite reductase [NADPH] flavoprotein alpha and beta components. Siroheme, 4Fe-4S, flavin mononucleotide, and FAD function as cofactors or prosthetic groups. Hydrogen sulfide next undergoes dehydrogenation in a reversible reaction to form L-Cysteine and acetic acid, via the cysteine synthase complex and the coenzyme pyridoxal 5'-phosphate. L-Cysteine is dehydrogenated and converted to 2-aminoacrylic acid (a bronsted acid) and hydrogen sulfide(which may be reused) by a larger enzymatic complex composed of cysteine synthase A/B, protein malY, cystathionine-β-lyase, and tryptophanase, along with the coenzyme pyridoxal 5'-phosphate. 2-aminoacrylic acid isomerizes to 2-iminopropanoate, which along with a water molecule and a hydrogen ion is lastly converted to pyruvic acid and ammonium in a spontaneous fashion. The second possible initial starting point for sulfur metabolism is the import of taurine(an alternate sulfur source) into the cytoplasm via the taurine ABC transporter complex. Taurine, oxoglutaric acid, and oxygen are converted to sulfite by the alpha-ketoglutarate-dependent taurine dioxygenase. Carbon dioxide, succinic acid, and aminoacetaldehyde are bi-products of this reaction. Sulfite next enters pyruvic acid synthesis as already described. The third variant of sulfur metabolism starts with the import of an alkyl sulfate into the cytoplasm via an aliphatic sulfonate ABC transporter complex which hydrolyses ATP. The alkyl sulfate is dehydrogenated and along with oxygen is converted to sulfite and an aldehyde by the FMNH2-dependent alkanesulfonate monooxygenase enzyme. Water and flavin mononucleotide(which is used in a subsequent reaction as a prosthetic group) are also produced. Sulfite is next converted to pyruvic acid by the process already described.